One subsystem of KG12 (YunliEricHsieh/IMIC), a genome-scale metabolic model of an organism or community that the file does not name: 5 reactions and 4 genes.
The model file names no subsystems; reactions are grouped by the subsystem or pathway that their identifiers have in BiGG, VMH, KEGG or MetaCyc, so a group may be only a fragment of its pathway.

- H2O + UDP-N-acetylmuramoyl-L-alanyl-D-gamma-glutamyl-meso-2,6-diaminopimelate-D-alanine <=> D-Alanine + UDP-N-acetylmuramoyl-L-alanyl-D-gamma-glutamyl-meso-2-6-diaminopimelate in the cytosol. UDP-N-acetylmuramoyl-L-alanyl-D-gamma-glutamyl-meso-2,6-diaminopimelate-D-alanine L,D-carboxypeptidase, encoded by gene-HLV32_RS06055. MetaNetX MNXR136006.
- H2O + N-Acetyl-D-glucosamine(anhydrous)N-Acetylmuramyl-tripeptide <=> L-alanine-D-glutamate-meso-2,6-diaminoheptanedioate + N-Acetyl-D-glucosamine(anhydrous)N-Acetylmuramic acid in the cytosol. N-Acetyl-D-glucosamine(anhydrous)N-Acetylmuramyl-tripeptide amidase, encoded by gene-HLV32_RS00900. MetaNetX MNXR95543.
- H2O + 1,6-anhydrous-N-Acetylmuramyl-tripeptide <=> L-alanine-D-glutamate-meso-2,6-diaminoheptanedioate + 1,6-anhydrous-N-Acetylmuramate in the cytosol. anhydrous-N-Acetylmuramyl-tripeptide amidase, encoded by gene-HLV32_RS00900. MetaNetX MNXR95792.
- H2O + 1,6-anhydrous-N-Acetylmuramyl-tetrapeptide <=> L-alanine-D-glutamate-meso-2,6-diaminoheptanedioate-D-alanine + 1,6-anhydrous-N-Acetylmuramate in the cytosol. anhydrous-N-Acetylmuramyl-tetrapeptide amidase, encoded by gene-HLV32_RS00900. MetaNetX MNXR95793.
- H2O + three disacharide linked murein units (tetrapeptide crosslinked tetrapeptide (A2pm->D-ala) & tetrapeptide corsslinked tetrapeptide (A2pm->D-ala)) (middle of chain) <=> three disacharide linked murein units (tetrapeptide crosslinked tetrapeptide (A2pm->D-ala), one uncrosslinked tetrapaptide) (middle of chain) in the cytosol. murein D,D-endopeptidase (murein4px4px4p) (periplasm), encoded by gene-HLV32_RS00895 and gene-HLV32_RS06170. MetaNetX MNXR101437.

Subsystem: Murein Recycling